A KEGG organism pathway
Organism: Hydrogenibacillus sp. N12 (Prokaryotes > Bacteria > Bacilli > Hydrogenibacillus) (part 6 of 6)
The steps and any description are KEGG's general ones. This genome's genes are matched to them by orthology.

[Further reactions]
* Indole <=> L-Tryptophan. L-Serine + Indole <=> L-Tryptophan + H2O (R00674, EC 4.2.1.20). Catalysed by tryptophan synthase alpha chain: trpA; tryptophan synthase beta chain: trpB; tryptophan synthase beta chain: K2M58_01560.
* O-Phospho-L-serine <=> L-Cysteine. O-Phospho-L-serine + Hydrogen sulfide <=> L-Cysteine + Orthophosphate (R07274, EC 2.5.1.47). Catalysed by cysteine synthase: cysK.
* Thymine <=> Thymidine. Thymidine + Orthophosphate <=> Thymine + 2-Deoxy-D-ribose 1-phosphate (R01570, EC 2.4.2.2). Catalysed by pyrimidine-nucleoside phosphorylase: K2M58_06505, deoA.
* dTTP <=> dTMP. dTTP + H2O <=> dTMP + Diphosphate (R11323, EC 3.6.1.-). Catalysed by nucleoside triphosphate pyrophosphatase: K2M58_04340.
* 7,8-Diaminononanoate <=> 8-Amino-7-(carboxyamino)nonanoate. 7,8-Diaminononanoate + CO2 <=> 8-Amino-7-(carboxyamino)nonanoate (R12933, EC 6.3.3.3). Catalysed by dethiobiotin synthetase: bioD.
* 3-Hydroxypimeloyl-CoA <=> 3-Oxopimeloyl-CoA. 3-Hydroxypimeloyl-CoA + NAD+ <=> 3-Oxopimeloyl-CoA + NADH + H+ (R05305, EC 1.1.1.35). Catalysed by 3-hydroxyacyl-CoA dehydrogenase: K2M58_10865.
* 3-Oxopimeloyl-CoA <=> Glutaryl-CoA. 3-Oxopimeloyl-CoA + CoA <=> Glutaryl-CoA + Acetyl-CoA (R05586, EC 2.3.1.16). Catalysed by acetyl-CoA acyltransferase: K2M58_10860.
* Biotin <=> Biotinyl-5'-AMP. ATP + Biotin <=> Diphosphate + Biotinyl-5'-AMP (R01074, EC 6.3.4.15). Catalysed by BirA family transcriptional regulator, biotin operon repressor / biotin---[acetyl-CoA-carboxylase] ligase: K2M58_04610.
* Biotinyl-5'-AMP <=> Holo-[carboxylase]. Biotinyl-5'-AMP + Apo-[carboxylase] <=> AMP + Holo-[carboxylase] (R05145, EC 6.3.4.15). Catalysed by BirA family transcriptional regulator, biotin operon repressor / biotin---[acetyl-CoA-carboxylase] ligase: K2M58_04610.
* HCO3- <=> CO2. HCO3- + H+ <=> CO2 + H2O (R10092, EC 4.2.1.1). Catalysed by carbonic anhydrase: K2M58_02375.
* S-Adenosyl-L-homocysteine <=> S-Inosyl-L-homocysteine. S-Adenosyl-L-homocysteine + H2O <=> S-Inosyl-L-homocysteine + Ammonia (R00193, EC 3.5.4.28). Catalysed by 5-methylthioadenosine/S-adenosylhomocysteine deaminase: K2M58_07110.
* Tetrahydrobiopterin <=> 7,8-Dihydrobiopterin. Tetrahydrobiopterin + NADP+ <=> 7,8-Dihydrobiopterin + NADPH + H+ (R11765, EC 1.5.1.3). Catalysed by dihydrofolate reductase: K2M58_08895.
* Naringenin <=> Naringenin 7-O-beta-D-glucoside. Naringenin 7-O-beta-D-glucoside + H2O <=> Naringenin + beta-D-Glucose (R13081, EC 3.2.1.21). Catalysed by beta-glucosidase: K2M58_09570.
* (2S)-3-Sulfolactaldehyde <=> (S)-3-Sulfolactate. (2S)-3-Sulfolactaldehyde + NAD+ + H2O <=> (S)-3-Sulfolactate + NADH + H+ (R11677, EC 1.2.1.97). Catalysed by 3-sulfolactaldehyde dehydrogenase: K2M58_04735, K2M58_06350.
* Ectoine <=> 5-Hydroxyectoine. Ectoine + 2-Oxoglutarate + Oxygen <=> 5-Hydroxyectoine + Succinate + CO2 (R08050, EC 1.14.11.55). Catalysed by ectoine hydroxylase: thpD (K2M58_09915).
* (S)-4-Hydroxymandelonitrile <=> Dhurrin. Dhurrin + H2O <=> (S)-4-Hydroxymandelonitrile + beta-D-Glucose (R10035, EC 3.2.1.21). Catalysed by beta-glucosidase: K2M58_09570.
* Reduced FMN <=> Prenylated FMNH2. Dimethylallyl phosphate + Reduced FMN <=> Prenylated FMNH2 + Orthophosphate (R11225, EC 2.5.1.129). Catalysed by flavin prenyltransferase: K2M58_08385.
* 5-Oxoproline <=> L-Glutamate. ATP + 5-Oxoproline + 2 H2O <=> ADP + Orthophosphate + L-Glutamate (R00251, EC 3.5.2.9). Catalysed by 5-oxoprolinase (ATP-hydrolysing) subunit A: K2M58_01630; 5-oxoprolinase (ATP-hydrolysing) subunit B: pxpB (K2M58_01635).
* Propanoate <=> Propanoyl-CoA. ATP + Propanoate + CoA <=> AMP + Diphosphate + Propanoyl-CoA (R00925, EC 6.2.1.1). Catalysed by acetyl-CoA synthetase: K2M58_07200, K2M58_07245, acs, K2M58_08710, K2M58_09660, K2M58_10510.
* D-Tagatose 6-phosphate <=> D-Tagatose 1,6-bisphosphate. D-Tagatose 6-phosphate + ATP <=> D-Tagatose 1,6-bisphosphate + ADP (R03236, EC 2.7.1.11). Catalysed by 6-phosphofructokinase 1: pfkA.
* D-Tagatose 6-phosphate <=> D-Tagatose 1,6-bisphosphate. CTP + D-Tagatose 6-phosphate <=> CDP + D-Tagatose 1,6-bisphosphate (R03237, EC 2.7.1.11). Catalysed by 6-phosphofructokinase 1: pfkA.
* D-Tagatose 6-phosphate <=> D-Tagatose 1,6-bisphosphate. UTP + D-Tagatose 6-phosphate <=> UDP + D-Tagatose 1,6-bisphosphate (R03238, EC 2.7.1.11). Catalysed by 6-phosphofructokinase 1: pfkA.
* D-Tagatose 6-phosphate <=> D-Tagatose 1,6-bisphosphate. ITP + D-Tagatose 6-phosphate <=> IDP + D-Tagatose 1,6-bisphosphate (R03239, EC 2.7.1.11). Catalysed by 6-phosphofructokinase 1: pfkA.
* myo-Inositol 4-phosphate <=> myo-Inositol. myo-Inositol 4-phosphate + H2O <=> myo-Inositol + Orthophosphate (R01186, EC 3.1.3.25). Catalysed by myo-inositol-1(or 4)-monophosphatase: K2M58_09420.
* Glycerone <=> Glycerone phosphate. Phosphoenolpyruvate + Glycerone <=> Pyruvate + Glycerone phosphate (R01012, EC 2.7.1.121). Catalysed by phosphoenolpyruvate---glycerone phosphotransferase subunit DhaK: dhaK (K2M58_03975); phosphoenolpyruvate---glycerone phosphotransferase subunit DhaL: dhaL (K2M58_03980).
* 4-Aminobutyraldehyde <=> 4-Aminobutanoate. 4-Aminobutyraldehyde + NADP+ + H2O <=> 4-Aminobutanoate + NADPH + H+ (R01986, EC 1.2.1.3). Catalysed by aldehyde dehydrogenase (NAD+): K2M58_06285.
* 4-Aminobutyraldehyde <=> 4-Aminobutanoate. 4-Aminobutyraldehyde + NAD+ + H2O <=> 4-Aminobutanoate + NADH + H+ (R02549, EC 1.2.1.3). Catalysed by aldehyde dehydrogenase (NAD+): K2M58_06285.
* 3,4-Dihydroxymandelaldehyde <=> 3,4-Dihydroxyphenylethyleneglycol. 3,4-Dihydroxyphenylethyleneglycol + NAD+ <=> 3,4-Dihydroxymandelaldehyde + NADH + H+ (R04880, EC 1.1.1.1). Catalysed by alcohol dehydrogenase, propanol-preferring: K2M58_04670.
* L-Glutamate 5-semialdehyde <=> L-Glutamate. L-Glutamate 5-semialdehyde + NAD+ + H2O <=> L-Glutamate + NADH + H+ (R00245, EC 1.2.1.88). Catalysed by 1-pyrroline-5-carboxylate dehydrogenase: pruA.
* 3'-Phosphoadenylyl sulfate <=> Adenylyl sulfate. 3'-Phosphoadenylyl sulfate + H2O <=> Adenylyl sulfate + Orthophosphate (R00508, EC 3.1.3.7). Catalysed by bifunctional oligoribonuclease and PAP phosphatase NrnA: K2M58_04085.
* sn-Glycerol 3-phosphate <=> Glycerone phosphate. sn-Glycerol 3-phosphate + NAD+ <=> Glycerone phosphate + NADH + H+ (R00842, EC 1.1.1.94). Catalysed by glycerol-3-phosphate dehydrogenase (NAD(P)+): K2M58_08440.
* sn-Glycerol 3-phosphate <=> Glycerone phosphate. sn-Glycerol 3-phosphate + NADP+ <=> Glycerone phosphate + NADPH + H+ (R00844, EC 1.1.1.94). Catalysed by glycerol-3-phosphate dehydrogenase (NAD(P)+): K2M58_08440.
* sn-Glycerol 3-phosphate <=> Glycerol. ATP + Glycerol <=> ADP + sn-Glycerol 3-phosphate (R00847, EC 2.7.1.30). Catalysed by glycerol kinase: glpK (K2M58_03910).
* sn-Glycerol 3-phosphate <=> Glycerone phosphate. sn-Glycerol 3-phosphate + FAD <=> Glycerone phosphate + FADH2 (R00848, EC 1.1.5.3). Catalysed by glycerol-3-phosphate dehydrogenase: K2M58_03915.
* sn-Glycerol 3-phosphate <=> 1-Acyl-sn-glycerol 3-phosphate. Acyl phosphate + sn-Glycerol 3-phosphate <=> 1-Acyl-sn-glycerol 3-phosphate + Orthophosphate (R12241, EC 2.3.1.275). Catalysed by acyl phosphate:glycerol-3-phosphate acyltransferase: plsY (K2M58_09365).
* 1,2-Diacyl-sn-glycerol <=> Phosphatidate. ATP + 1,2-Diacyl-sn-glycerol <=> ADP + Phosphatidate (R02240, EC 2.7.1.107). Catalysed by diacylglycerol kinase (ATP): K2M58_07830.
* 1,2-Diacyl-sn-glycerol <=> 3-D-Glucosyl-1,2-diacylglycerol. UDP-glucose + 1,2-Diacyl-sn-glycerol <=> UDP + 3-D-Glucosyl-1,2-diacylglycerol (R02689, EC 2.4.1.315). Catalysed by processive 1,2-diacylglycerol beta-glucosyltransferase: K2M58_01695, K2M58_01785, K2M58_07970, K2M58_09370.
* 3-D-Glucosyl-1,2-diacylglycerol <=> Diglucosyldiacylglycerol. 3-D-Glucosyl-1,2-diacylglycerol + UDP-glucose <=> Diglucosyldiacylglycerol + UDP (R04377, EC 2.4.1.315). Catalysed by processive 1,2-diacylglycerol beta-glucosyltransferase: K2M58_01695, K2M58_01785, K2M58_07970, K2M58_09370.
* Diglucosyldiacylglycerol <=> Glycerophosphoglycoglycerolipid. Phosphatidylglycerol + Diglucosyldiacylglycerol <=> 1,2-Diacyl-sn-glycerol + Glycerophosphoglycoglycerolipid (R05081, EC 2.7.8.20). Catalysed by lipoteichoic acid synthase: K2M58_05655.
* alpha-Kojibiosyldiacylglycerol <=> Glycerophosphoglycoglycerolipid. Phosphatidylglycerol + alpha-Kojibiosyldiacylglycerol <=> 1,2-Diacyl-sn-glycerol + Glycerophosphoglycoglycerolipid (R10849, EC 2.7.8.20). Catalysed by lipoteichoic acid synthase: K2M58_05655.
* N-Acetyl-D-glucosamine 6-phosphate <=> D-Glucosamine 6-phosphate. N-Acetyl-D-glucosamine 6-phosphate + H2O <=> D-Glucosamine 6-phosphate + Acetate (R02059, EC 3.5.1.25). Catalysed by N-acetylglucosamine-6-phosphate deacetylase: nagA (K2M58_03925).
* CDP-diacylglycerol <=> Phosphatidylglycerophosphate. CDP-diacylglycerol + sn-Glycerol 3-phosphate <=> CMP + Phosphatidylglycerophosphate (R01801, EC 2.7.8.5). Catalysed by CDP-diacylglycerol---glycerol-3-phosphate 3-phosphatidyltransferase: pgsA (K2M58_04215).
* Phosphatidylglycerophosphate <=> Phosphatidylglycerol. Phosphatidylglycerophosphate + H2O <=> Phosphatidylglycerol + Orthophosphate (R02029, EC 3.1.3.27). Catalysed by phosphatidylglycerophosphatase: K2M58_07965.
* Cardiolipin <=> Phosphatidylglycerol. 2 Phosphatidylglycerol <=> Cardiolipin + Glycerol (R07390, EC 2.7.8.-). Catalysed by cardiolipin synthase A/B: cls (K2M58_01885).
* D-Glucose 6-phosphate <=> D-Glucose. ATP + D-Glucose <=> ADP + D-Glucose 6-phosphate (R00299, EC 2.7.1.2). Catalysed by glucokinase: K2M58_12230.
* D-Glucose 6-phosphate <=> D-Fructose 6-phosphate (R00771, EC 5.3.1.9). Catalysed by glucose-6-phosphate isomerase: K2M58_01930.
* D-Ornithine <=> 5-Amino-2-oxopentanoic acid. D-Ornithine + 2-Oxo acid <=> 5-Amino-2-oxopentanoic acid + D-Amino acid (R02459, EC 2.6.1.21). Catalysed by D-alanine transaminase: dat.
* Glutathione <=> Cys-Gly. Glutathione + H2O <=> Cys-Gly + L-Glutamate (R00494, EC 3.4.19.13). Catalysed by gamma-glutamyltranspeptidase / glutathione hydrolase: K2M58_09490.
* Cys-Gly <=> Glycine + L-Cysteine. Cys-Gly + H2O <=> L-Cysteine + Glycine (R00899, EC 3.4.11.1). Catalysed by leucyl aminopeptidase: K2M58_02490.
* Glutathione <=> (5-L-Glutamyl)-L-amino acid. Glutathione + L-Amino acid <=> Cys-Gly + (5-L-Glutamyl)-L-amino acid (R01262, EC 2.3.2.2). Catalysed by gamma-glutamyltranspeptidase / glutathione hydrolase: K2M58_09490.
* R-S-Glutathione <=> R-S-Cysteinylglycine. R-S-Glutathione + H2O <=> R-S-Cysteinylglycine + L-Glutamate (R03916, EC 2.3.2.2). Catalysed by gamma-glutamyltranspeptidase / glutathione hydrolase: K2M58_09490.
* R-S-Cysteinylglycine <=> S-Substituted L-cysteine. R-S-Cysteinylglycine + H2O <=> S-Substituted L-cysteine + Glycine (R04951, EC 3.4.11.1). Catalysed by leucyl aminopeptidase: K2M58_02490.
* L-Fuculose 1-phosphate <=> Glycerone phosphate. L-Fuculose 1-phosphate <=> Glycerone phosphate + (S)-Lactaldehyde (R02262, EC 4.1.2.17). Catalysed by L-fuculose-phosphate aldolase: K2M58_10930.
* (R)-Malate <=> Pyruvate. (R)-Malate + NAD+ <=> Pyruvate + CO2 + NADH + H+ (R00215, EC 1.1.1.83). Catalysed by tartrate dehydrogenase/decarboxylase / D-malate dehydrogenase: K2M58_04730.
* L-Asparagine <=> L-Aspartate. ATP + L-Aspartate + L-Glutamine + H2O <=> AMP + Diphosphate + L-Asparagine + L-Glutamate (R00578, EC 6.3.5.4). Catalysed by asparagine synthase (glutamine-hydrolysing): K2M58_01580, K2M58_10675.
* ITP <=> IMP. ITP + H2O <=> IMP + Diphosphate (R00720, EC 3.6.1.66). Catalysed by XTP/dITP diphosphohydrolase: rdgB.
* ITP <=> IDP. ATP + IDP <=> ADP + ITP (R00722, EC 2.7.4.6). Catalysed by nucleoside-diphosphate kinase: ndk.
* Ethanol <=> Acetaldehyde. Ethanol + NAD+ <=> Acetaldehyde + NADH + H+ (R00754, EC 1.1.1.1). Catalysed by alcohol dehydrogenase, propanol-preferring: K2M58_04670.
* D-Ribose <=> D-Ribose 5-phosphate. ATP + D-Ribose <=> ADP + D-Ribose 5-phosphate (R01051, EC 2.7.1.15). Catalysed by ribokinase: rbsK (K2M58_01435).
* ADP-ribose <=> D-Ribose 5-phosphate. ADP-ribose + H2O <=> AMP + D-Ribose 5-phosphate (R01054, EC 3.6.1.13, 3.6.1.-). Catalysed by ADP-ribose diphosphatase: K2M58_01875.
* Butanal <=> Butanoyl-CoA. Butanal + CoA + NAD+ <=> Butanoyl-CoA + NADH + H+ (R01172, EC 1.2.1.10). Catalysed by acetaldehyde dehydrogenase: K2M58_04695, K2M58_09715.
* O-Acetyl-L-homoserine <=> L-Homocysteine. O-Acetyl-L-homoserine + Hydrogen sulfide <=> L-Homocysteine + Acetate (R01287, EC 2.5.1.49). Catalysed by O-acetylhomoserine (thiol)-lyase: K2M58_02470, K2M58_03685.
* Acyl-[acyl-carrier protein] <=> trans-2,3-Dehydroacyl-[acyl-carrier protein]. Acyl-[acyl-carrier protein] + NADP+ <=> trans-2,3-Dehydroacyl-[acyl-carrier protein] + NADPH + H+ (R01404, EC 1.3.1.10). Catalysed by enoyl-[acyl-carrier protein] reductase I: fabI.
* Deoxycytidine <=> dCMP. ATP + Deoxycytidine <=> ADP + dCMP (R01666, EC 2.7.1.74). Catalysed by deoxyadenosine/deoxycytidine kinase: K2M58_11215.
* (R)-S-Lactoylglutathione <=> (R)-Lactate. (R)-S-Lactoylglutathione + H2O <=> Glutathione + (R)-Lactate (R01736, EC 3.1.2.6). Catalysed by hydroxyacylglutathione hydrolase: K2M58_02010, K2M58_03500, K2M58_08885.
* O-Acetyl-L-homoserine <=> L-Homoserine. Acetyl-CoA + L-Homoserine <=> CoA + O-Acetyl-L-homoserine (R01776, EC 2.3.1.31). Catalysed by homoserine O-acetyltransferase/O-succinyltransferase: K2M58_03680.
* O-Acetyl-L-homoserine <=> L-Homocysteine. O-Acetyl-L-homoserine + Thiosulfate + Thioredoxin + H+ <=> L-Homocysteine + Sulfite + Thioredoxin disulfide + Acetate (R02026). Catalysed by O-acetylhomoserine (thiol)-lyase: K2M58_02470, K2M58_03685.
* Imidazole-4-acetaldehyde <=> Imidazole-4-acetate. Imidazole-4-acetaldehyde + NAD+ + H2O <=> Imidazole-4-acetate + NADH + H+ (R04065, EC 1.2.1.3). Catalysed by aldehyde dehydrogenase (NAD+): K2M58_06285.
* Nicotinamide-beta-riboside <=> Nicotinamide. Nicotinamide-beta-riboside + Orthophosphate <=> Nicotinamide + alpha-D-Ribose 1-phosphate (R02294, EC 2.4.2.1). Catalysed by purine-nucleoside phosphorylase: deoD.
* Nicotinamide D-ribonucleotide <=> NAD+. ATP + Nicotinamide D-ribonucleotide <=> Diphosphate + NAD+ (R00137, EC 2.7.7.18). Catalysed by nicotinate-nucleotide adenylyltransferase: nadD.
* Deoxycytidine <=> Deoxyuridine. Deoxycytidine + H2O <=> Deoxyuridine + Ammonia (R02485, EC 3.5.4.5). Catalysed by cytidine deaminase: cdd.
* Deoxyuridine <=> Uracil. Deoxyuridine + Orthophosphate <=> Uracil + 2-Deoxy-D-ribose 1-phosphate (R02484, EC 2.4.2.2, 2.4.2.1). Catalysed by pyrimidine-nucleoside phosphorylase: K2M58_06505, deoA; purine-nucleoside phosphorylase: deoD.
* beta-D-Fructose 6-phosphate <=> alpha-D-Glucose 6-phosphate. alpha-D-Glucose 6-phosphate <=> beta-D-Fructose 6-phosphate (R02740, EC 5.3.1.9). Catalysed by glucose-6-phosphate isomerase: K2M58_01930.
* 2-Deoxy-D-ribose 1-phosphate <=> 2-Deoxy-D-ribose 5-phosphate (R02749, EC 5.4.2.7). Catalysed by phosphopentomutase: K2M58_06510.
* 2-Deoxy-D-ribose 5-phosphate <=> D-Glyceraldehyde 3-phosphate. 2-Deoxy-D-ribose 5-phosphate <=> D-Glyceraldehyde 3-phosphate + Acetaldehyde (R01066, EC 4.1.2.4). Catalysed by deoxyribose-phosphate aldolase: deoC (K2M58_07880).
* 2-Deoxy-D-ribose 5-phosphate <=> Deoxyribose. 2-Deoxy-D-ribose 5-phosphate + ADP <=> Deoxyribose + ATP (R02750, EC 2.7.1.15). Catalysed by ribokinase: rbsK.
* 3-Oxoacyl-[acyl-carrier protein] <=> (3R)-3-Hydroxyacyl-[acyl-carrier protein]. (3R)-3-Hydroxyacyl-[acyl-carrier protein] + NADP+ <=> 3-Oxoacyl-[acyl-carrier protein] + NADPH + H+ (R02767, EC 1.1.1.100). Catalysed by 3-oxoacyl-[acyl-carrier protein] reductase: fabG, K2M58_03160, K2M58_04190, K2M58_04820, K2M58_09505, K2M58_10000.
* (3R)-3-Hydroxyacyl-[acyl-carrier protein] <=> trans-2,3-Dehydroacyl-[acyl-carrier protein]. (3R)-3-Hydroxyacyl-[acyl-carrier protein] <=> trans-2,3-Dehydroacyl-[acyl-carrier protein] + H2O (R10208, EC 4.2.1.59). Catalysed by 3-hydroxyacyl-[acyl-carrier-protein] dehydratase: fabZ.
* UDP-N-acetylmuramoyl-L-alanine <=> UDP-N-acetylmuramoyl-L-alanyl-D-glutamate. ATP + UDP-N-acetylmuramoyl-L-alanine + D-Glutamate <=> ADP + Orthophosphate + UDP-N-acetylmuramoyl-L-alanyl-D-glutamate (R02783, EC 6.3.2.9). Catalysed by UDP-N-acetylmuramoylalanine--D-glutamate ligase: murD (K2M58_05465).
* UDP-N-acetylmuramoyl-L-alanyl-gamma-D-glutamyl-L-lysine <=> UDPMurNAc(oyl-L-Ala-D-gamma-Glu-L-Lys-D-Ala-D-Ala). ATP + UDP-N-acetylmuramoyl-L-alanyl-gamma-D-glutamyl-L-lysine + D-Alanyl-D-alanine <=> ADP + Orthophosphate + UDPMurNAc(oyl-L-Ala-D-gamma-Glu-L-Lys-D-Ala-D-Ala) (R04573, EC 6.3.2.10). Catalysed by UDP-N-acetylmuramoyl-tripeptide--D-alanyl-D-alanine ligase: K2M58_05455.
* UDPMurNAc(oyl-L-Ala-D-gamma-Glu-L-Lys-D-Ala-D-Ala) <=> MurAc(oyl-L-Ala-D-gamma-Glu-L-Lys-D-Ala-D-Ala)-diphospho-undecaprenol. UDPMurNAc(oyl-L-Ala-D-gamma-Glu-L-Lys-D-Ala-D-Ala) + di-trans,poly-cis-Undecaprenyl phosphate <=> UMP + MurAc(oyl-L-Ala-D-gamma-Glu-L-Lys-D-Ala-D-Ala)-diphospho-undecaprenol (R05629, EC 2.7.8.13). Catalysed by phospho-N-acetylmuramoyl-pentapeptide-transferase: mraY.
* MurAc(oyl-L-Ala-D-gamma-Glu-L-Lys-D-Ala-D-Ala)-diphospho-undecaprenol <=> Undecaprenyl-diphospho-N-acetylmuramoyl-(N-acetylglucosamine)-L-alanyl-gamma-D-glutamyl-L-lysyl-D-alanyl-D-alanine. MurAc(oyl-L-Ala-D-gamma-Glu-L-Lys-D-Ala-D-Ala)-diphospho-undecaprenol + UDP-N-acetyl-alpha-D-glucosamine <=> Undecaprenyl-diphospho-N-acetylmuramoyl-(N-acetylglucosamine)-L-alanyl-gamma-D-glutamyl-L-lysyl-D-alanyl-D-alanine + UDP (R05662, EC 2.4.1.227). Catalysed by UDP-N-acetylglucosamine--N-acetylmuramyl-(pentapeptide) pyrophosphoryl-undecaprenol N-acetylglucosamine transferase: K2M58_11460.
* Undecaprenyl-diphospho-N-acetylmuramoyl-(N-acetylglucosamine)-L-alanyl-gamma-D-glutamyl-L-lysyl-D-alanyl-D-alanine <=> Undecaprenyl-diphospho-N-acetylmuramoyl-(N-acetylglucosamine)-L-alanyl-D-isoglutaminyl-L-lysyl-D-alanyl-D-alanine. ATP + Undecaprenyl-diphospho-N-acetylmuramoyl-(N-acetylglucosamine)-L-alanyl-gamma-D-glutamyl-L-lysyl-D-alanyl-D-alanine + Ammonia <=> ADP + Orthophosphate + Undecaprenyl-diphospho-N-acetylmuramoyl-(N-acetylglucosamine)-L-alanyl-D-isoglutaminyl-L-lysyl-D-alanyl-D-alanine (R05030, EC 6.3.5.13). Catalysed by lipid II isoglutaminyl synthase (glutamine-hydrolysing): K2M58_05140; lipid II isoglutaminyl synthase (glutamine-hydrolysing): K2M58_05145.
* XTP <=> Xanthosine 5'-phosphate. XTP + H2O <=> Xanthosine 5'-phosphate + Diphosphate (R02720, EC 3.6.1.66). Catalysed by XTP/dITP diphosphohydrolase: rdgB.
* Pantetheine <=> Pantetheine 4'-phosphate. ATP + Pantetheine <=> ADP + Pantetheine 4'-phosphate (R02971, EC 2.7.1.33). Catalysed by type III pantothenate kinase: K2M58_00370.
* UDP-N-acetylmuramoyl-L-alanine <=> UDP-N-acetylmuramate. ATP + UDP-N-acetylmuramate + L-Alanine <=> ADP + Orthophosphate + UDP-N-acetylmuramoyl-L-alanine (R03193, EC 6.3.2.8). Catalysed by UDP-N-acetylmuramate--alanine ligase: murC (K2M58_03875).
* 4-Trimethylammoniobutanal <=> 4-Trimethylammoniobutanoate. 4-Trimethylammoniobutanal + NAD+ + H2O <=> 4-Trimethylammoniobutanoate + NADH + H+ (R03283, EC 1.2.1.3). Catalysed by aldehyde dehydrogenase (NAD+): K2M58_06285.
* 3-Hydroxyphenylacetate <=> 3,4-Dihydroxyphenylacetate. 3-Hydroxyphenylacetate + Oxygen + NADH + H+ <=> 3,4-Dihydroxyphenylacetate + NAD+ + H2O (R03299, EC 1.14.14.9). Catalysed by 4-hydroxyphenylacetate 3-monooxygenase: K2M58_04775, hpaB, K2M58_09755; anthranilate 3-monooxygenase (FAD) / 4-hydroxyphenylacetate 3-monooxygenase: K2M58_04815.
* 2',3'-Cyclic AMP <=> 3'-AMP. 2',3'-Cyclic AMP + H2O <=> 3'-AMP (R03537, EC 3.1.4.16). Catalysed by 2',3'-cyclic-nucleotide 2'-phosphodiesterase: K2M58_04245.
* 2',3'-Cyclic UMP <=> 3'-UMP. 2',3'-Cyclic UMP + H2O <=> 3'-UMP (R03538, EC 3.1.4.16). Catalysed by 2',3'-cyclic-nucleotide 2'-phosphodiesterase: K2M58_04245.
* Cyanate <=> Carbamate. Cyanate + H+ + HCO3- <=> CO2 + Carbamate (R03546, EC 4.2.1.104). Catalysed by cyanate lyase: cynS (K2M58_08335).
* Carbamate <=> Carbamoyl phosphate. ATP + Carbamate <=> ADP + Carbamoyl phosphate (R01395, EC 6.3.5.5). Catalysed by carbamoyl-phosphate synthase large subunit: carB.
* D-Allose 6-phosphate <=> D-Allulose 6-phosphate (R09030, EC 5.3.1.6). Catalysed by ribose 5-phosphate isomerase B: rpiB.
* L-Selenocysteine <=> L-Alanine + Hydrogen selenide. L-Selenocysteine + Reduced acceptor <=> Hydrogen selenide + L-Alanine + Acceptor (R03599, EC 4.4.1.16). Catalysed by cysteine desulfurase / selenocysteine lyase: K2M58_10790.
* Phylloquinone <=> Phylloquinol. Phylloquinone + NADH + H+ <=> Phylloquinol + NAD+ (R03816, EC 1.6.5.2). Catalysed by NAD(P)H dehydrogenase (quinone): wrbA; NAD(P)H dehydrogenase (quinone): K2M58_11685.
* Glutaminyl-tRNA <=> L-Glutamyl-tRNA(Gln). Glutaminyl-tRNA + L-Glutamate + Orthophosphate + ADP <=> L-Glutamyl-tRNA(Gln) + L-Glutamine + ATP + H2O (R03905, EC 6.3.5.7). Catalysed by aspartyl-tRNA(Asn)/glutamyl-tRNA(Gln) amidotransferase subunit A: gatA (K2M58_01795), gatA (K2M58_08250), K2M58_11635; aspartyl-tRNA(Asn)/glutamyl-tRNA(Gln) amidotransferase subunit B: gatB (K2M58_01800), gatB (K2M58_08245); aspartyl-tRNA(Asn)/glutamyl-tRNA(Gln) amidotransferase subunit C: gatC (K2M58_01790), gatC (K2M58_08255).
* L-Glutamyl-tRNA(Gln) <=> L-Glutamate. ATP + L-Glutamate + tRNA(Gln) <=> AMP + Diphosphate + L-Glutamyl-tRNA(Gln) (R03651, EC 6.1.1.24). Catalysed by nondiscriminating glutamyl-tRNA synthetase: gltX.
* 2',3'-Cyclic CMP <=> 3'-CMP. 2',3'-Cyclic CMP + H2O <=> 3'-CMP (R03929, EC 3.1.4.16). Catalysed by 2',3'-cyclic-nucleotide 2'-phosphodiesterase: K2M58_04245.
* 3-Hydroxyisovaleryl-CoA <=> 3-Methylcrotonyl-CoA. 3-Hydroxyisovaleryl-CoA <=> 3-Methylcrotonyl-CoA + H2O (R04137, EC 4.2.1.17). Catalysed by enoyl-CoA hydratase: K2M58_06265.
* (2S,3S)-3-Hydroxy-2-methylbutanoyl-CoA <=> 2-Methylbut-2-enoyl-CoA. (2S,3S)-3-Hydroxy-2-methylbutanoyl-CoA <=> 2-Methylbut-2-enoyl-CoA + H2O (R04204, EC 4.2.1.17). Catalysed by enoyl-CoA hydratase: K2M58_06265.
* 2-Methylbut-2-enoyl-CoA <=> (S)-2-Methylbutanoyl-CoA. (S)-2-Methylbutanoyl-CoA + Acceptor <=> 2-Methylbut-2-enoyl-CoA + Reduced acceptor (R03172, EC 1.3.8.7). Catalysed by acyl-CoA dehydrogenase: K2M58_07240.
* 5-Hydroxyindoleacetaldehyde <=> 5-Hydroxyindoleacetate. 5-Hydroxyindoleacetaldehyde + NAD+ + H2O <=> 5-Hydroxyindoleacetate + H+ + NADH (R04903, EC 1.2.1.3). Catalysed by aldehyde dehydrogenase (NAD+): K2M58_06285.
* L-Selenocystathionine <=> Selenohomocysteine. L-Selenocystathionine + H2O <=> Selenohomocysteine + Ammonia + Pyruvate (R04941, EC 4.4.1.13). Catalysed by cysteine-S-conjugate beta-lyase: K2M58_02485.
* Selenohomocysteine <=> L-Selenomethionine. Selenohomocysteine + 5-Methyltetrahydropteroyltri-L-glutamate <=> L-Selenomethionine + Tetrahydropteroyltri-L-glutamate (R09365, EC 2.1.1.13, 2.1.1.14). Catalysed by 5-methyltetrahydropteroyltriglutamate--homocysteine methyltransferase: metE; methionine synthase / methylenetetrahydrofolate reductase (NADH): K2M58_02460.
* L-Selenomethionine <=> Selenomethionyl-tRNA(Met). ATP + L-Selenomethionine + tRNA(Met) <=> AMP + Diphosphate + Selenomethionyl-tRNA(Met) (R04773, EC 6.1.1.10). Catalysed by methionyl-tRNA synthetase: metG (K2M58_00200).
* 2',3'-Cyclic GMP <=> Guanosine 3'-phosphate. 2',3'-Cyclic GMP + H2O <=> Guanosine 3'-phosphate (R05135, EC 3.1.4.16). Catalysed by 2',3'-cyclic-nucleotide 2'-phosphodiesterase: K2M58_04245.
* trans-3-Chloroacrylic acid <=> trans-3-Chloroallyl aldehyde. trans-3-Chloroallyl aldehyde + H2O <=> trans-3-Chloroacrylic acid + 2 H+ (R05237, EC 1.2.1.3). Catalysed by aldehyde dehydrogenase (NAD+): K2M58_06285.
* trans-3-Chloroallyl aldehyde <=> trans-3-Chloro-2-propene-1-ol. trans-3-Chloro-2-propene-1-ol + NAD+ <=> trans-3-Chloroallyl aldehyde + NADH + H+ (R05233, EC 1.1.1.1). Catalysed by alcohol dehydrogenase, propanol-preferring: K2M58_04670.
* cis-3-Chloroacrylic acid <=> cis-3-Chloroallyl aldehyde. cis-3-Chloroallyl aldehyde + H2O <=> cis-3-Chloroacrylic acid + 2 H+ (R05238, EC 1.2.1.3). Catalysed by aldehyde dehydrogenase (NAD+): K2M58_06285.
* cis-3-Chloroallyl aldehyde <=> cis-3-Chloro-2-propene-1-ol. cis-3-Chloro-2-propene-1-ol + NAD+ <=> cis-3-Chloroallyl aldehyde + NADH + H+ (R05234, EC 1.1.1.1). Catalysed by alcohol dehydrogenase, propanol-preferring: K2M58_04670.
* Chloroacetic acid <=> Chloroacetaldehyde. Chloroacetaldehyde + NAD+ + H2O <=> Chloroacetic acid + NADH + H+ (R05286, EC 1.2.1.3). Catalysed by aldehyde dehydrogenase (NAD+): K2M58_06285.
* 4-Chlorocatechol <=> 5-Chloro-2-hydroxymuconic semialdehyde. 4-Chlorocatechol + Oxygen <=> 5-Chloro-2-hydroxymuconic semialdehyde (R05406, EC 1.13.11.2). Catalysed by catechol 2,3-dioxygenase: K2M58_04785, K2M58_09735.
* (R,R)-Tartaric acid <=> 2-Hydroxy-3-oxosuccinate. (R,R)-Tartaric acid + NAD+ <=> 2-Hydroxy-3-oxosuccinate + NADH + H+ (R06180, EC 1.1.1.93). Catalysed by tartrate dehydrogenase/decarboxylase / D-malate dehydrogenase: K2M58_04730.
* Linamarin <=> Acetone cyanohydrin. Linamarin + H2O <=> Acetone cyanohydrin + beta-D-Glucose (R10040, EC 3.2.1.21). Catalysed by beta-glucosidase: K2M58_09570.
* Propan-2-ol <=> Acetone. Propan-2-ol + NAD+ <=> Acetone + NADH + H+ (R10703, EC 1.1.1.-). Catalysed by NAD+-dependent secondary alcohol dehydrogenase Adh1: K2M58_07400.
* (S)-2-Aminobutanoate <=> 2-Oxobutanoate. (S)-2-Aminobutanoate + 2-Oxoglutarate <=> 2-Oxobutanoate + L-Glutamate (R10991, EC 2.6.1.42). Catalysed by branched-chain amino acid aminotransferase: ilvE.
* Isomaltose <=> D-Glucose. Isomaltose + H2O <=> alpha-D-Glucose + D-Glucose (R01718, EC 3.2.1.10). Catalysed by oligo-1,6-glucosidase: K2M58_05705.
* Acyl-[acyl-carrier protein] <=> Acyl phosphate. Acyl-[acyl-carrier protein] + Orthophosphate <=> Acyl phosphate + Acyl-carrier protein (R12240, EC 2.3.1.274). Catalysed by phosphate acyltransferase: plsX (K2M58_02600).
* Daidzin <=> Daidzein. Daidzin + H2O <=> Daidzein + beta-D-Glucose (R13051, EC 3.2.1.21). Catalysed by beta-glucosidase: K2M58_09570.
* Acyl-[acyl-carrier protein] + Malonyl-[acyl-carrier protein] <=> 3-Oxoacyl-[acyl-carrier protein] + CO2 + Acyl-carrier protein (R02768, EC 2.3.1.179). Catalysed by 3-oxoacyl-[acyl-carrier-protein] synthase II: fabF.

[Other genes on the map]
* atpB (K2M58_12085): F0F1 ATP synthase subunit A [K02108]
* atpF (K2M58_12075): F0F1 ATP synthase subunit B [K02109]
* atpE (K2M58_12080): F0F1 ATP synthase subunit C [K02110]
* atpA (K2M58_12065): F0F1 ATP synthase subunit alpha [K02111; EC 7.1.2.2, 7.2.2.1]
* atpD (K2M58_12055): F0F1 ATP synthase subunit beta [K02112; EC 7.1.2.2, 7.2.2.1]
* atpH (K2M58_12070): ATP synthase F1 subunit delta [K02113]
* K2M58_12050: F0F1 ATP synthase subunit epsilon [K02114]
* atpG (K2M58_12060): ATP synthase F1 subunit gamma [K02115]
* ctaD (K2M58_01895): cytochrome c oxidase subunit I [K02274; EC 7.1.1.9]
* K2M58_02535: cbb3-type cytochrome c oxidase subunit I [K02274; EC 7.1.1.9]
* K2M58_08875: b(o/a)3-type cytochrome-c oxidase subunit 1 [K02274; EC 7.1.1.9]
* coxB (K2M58_01890): cytochrome c oxidase subunit II [K02275; EC 7.1.1.9]
* K2M58_02540: cytochrome c oxidase subunit II [K02275; EC 7.1.1.9]
* K2M58_08870: cytochrome c oxidase subunit II [K02275; EC 7.1.1.9]
* K2M58_01900: cytochrome (ubi)quinol oxidase subunit III [K02276; EC 7.1.1.9]
* K2M58_01905: cytochrome C oxidase subunit IV family protein [K02277; EC 7.1.1.9]
* nagB (K2M58_11475): glucosamine-6-phosphate deaminase [K02564; EC 3.5.99.6]
* K2M58_09970: transglycosylase domain-containing protein [K03693]
* K2M58_10695: NAD(P)/FAD-dependent oxidoreductase [K03885; EC 1.6.5.9]
* K2M58_04565: ubiquinol-cytochrome c reductase iron-sulfur subunit [K03886; EC 7.1.1.8]
* K2M58_04570: cytochrome b6 [K03887; EC 7.1.1.8]
* K2M58_04575: c-type cytochrome [K03888; EC 7.1.1.8]
* K2M58_00045: D-alanyl-D-alanine carboxypeptidase [K07258; EC 3.4.16.4]
* K2M58_06180: D-alanyl-D-alanine carboxypeptidase [K07258; EC 3.4.16.4]
* K2M58_06470: D-alanyl-D-alanine carboxypeptidase [K07258; EC 3.4.16.4]
* K2M58_11470: D-alanyl-D-alanine carboxypeptidase family protein [K07260; EC 3.4.17.14]
* K2M58_05445: stage V sporulation protein D [K08384]
* K2M58_05440: PASTA domain-containing protein [K08724]
* K2M58_12225: PBP1A family penicillin-binding protein [K21464; EC 2.4.99.28, 3.4.16.4]

The pathway described above: Metabolic pathways - Hydrogenibacillus sp. N12
KEGG pathway hyi01100

[Modules complete in this genome]
* Lysine biosynthesis, DAP dehydrogenase pathway, aspartate => lysine (M00526)
* Valine/isoleucine biosynthesis, pyruvate => valine / 2-oxobutanoate => isoleucine (M00019)
* Cysteine biosynthesis, serine => cysteine (M00021)
* Shikimate pathway, phosphoenolpyruvate + erythrose-4P => chorismate (M00022)
* Riboflavin biosynthesis, plants and bacteria, GTP => riboflavin/FMN/FAD (M00125)
* Ornithine biosynthesis, glutamate => ornithine (M00028)
* Guanine ribonucleotide biosynthesis, IMP => GDP,GTP (M00050)
* Pyrimidine ribonucleotide biosynthesis, UMP => UDP/UTP,CDP/CTP (M00052)
* Ectoine biosynthesis, aspartate => ectoine (M00033)
* Deoxyribonucleotide biosynthesis, ADP/GDP/CDP/UDP => dATP/dGTP/dCTP/dUTP (M00053)
* beta-Oxidation, acyl-CoA synthesis (M00086)
* Polyamine biosynthesis, arginine => agmatine => putrescine => spermidine (M00133)
* Citrate cycle, first carbon oxidation, oxaloacetate => 2-oxoglutarate (M00010)
* Citrate cycle, second carbon oxidation, 2-oxoglutarate => oxaloacetate (M00011)
* Glyoxylate cycle (M00012)
* Glycolysis, core module involving three-carbon compounds (M00002)
* PRPP biosynthesis, ribose-5P => PRPP (M00005)
* Glycolysis (Embden-Meyerhof pathway), glucose => pyruvate (M00001)
* NAD biosynthesis, aspartate => quinolinate => NAD (M00115)
* Pantothenate biosynthesis, valine/L-aspartate => pantothenate (M00119)
* Pentose phosphate pathway, non-oxidative phase, fructose-6P => ribose-5P (M00007)
* Citrate cycle (TCA cycle, Krebs cycle) (M00009)
* Proline biosynthesis, glutamate => proline (M00015)
* Threonine biosynthesis, aspartate => homoserine => threonine (M00018)
* Coenzyme A biosynthesis, pantothenate => CoA (M00120)
* Biotin biosynthesis, pimeloyl-ACP/CoA => biotin (M00123)
* Cytochrome bc1 complex respiratory unit (M00151)
* Cytochrome c oxidase, prokaryotes (M00155)
* UDP-Glc biosynthesis, Glc => UDP-Glc (M00549)
* Glycine cleavage system (M00621)
* UDP-Gal biosynthesis, Gal => UDP-Gal (M00554)
* Isoleucine biosynthesis, threonine => 2-oxobutanoate => isoleucine (M00570)
* Pimeloyl-ACP biosynthesis, BioC-BioH pathway, malonyl-ACP => pimeloyl-ACP (M00572)
* Catechol meta-cleavage, catechol => acetyl-CoA / 4-methylcatechol => propanoyl-CoA (M00569)
* F-type ATPase, prokaryotes and chloroplasts (M00157)
* Leucine biosynthesis, 2-oxoisovalerate => 2-oxoisocaproate (M00432)
* Fatty acid biosynthesis, initiation (M00082)
* Fatty acid biosynthesis, elongation (M00083)
* Pyruvate oxidation, pyruvate => acetyl-CoA (M00307)
* beta-Oxidation (M00087)
* Reductive pentose phosphate cycle (Calvin cycle) (M00165)
* Arginine biosynthesis, ornithine => arginine (M00844)
* Lipoic acid biosynthesis, animals and bacteria, octanoyl-ACP => dihydrolipoyl-H => dihydrolipoyl-E2 (M00883)
* Molybdenum cofactor biosynthesis, GTP => molybdenum cofactor (M00880)
* Proline degradation, proline => glutamate (M00970)
* Proline metabolism (M00972)
* Heme biosynthesis, bacteria, glutamyl-tRNA => coproporphyrin III => heme (M00926)
* Pyridoxal phosphate biosynthesis, R5P + glyceraldehyde-3P + glutamine => pyridoxal-P (M00916)
* Thiamine salvage pathway, HMP/HET => TMP (M00899)
* UDP-GlcA/GalA biosynthesis, UDP-Glc => UDP-GlcA => UDP-GalA (M00999)
* Methylcitrate cycle (M00982)
